Organism: Rattus norvegicus
Category: Metabolic

Description
A triglyceride (TG, triacylglycerol, TAG, or triacylglyceride) is an ester derived from glycerol and three fatty acids. Triglycerides are the main constituents of body fat in humans and other animals, as well as vegetable fat. They are also present in the blood to enable the bidirectional transference of adipose fat and blood glucose from the liver, and are a major component of human skin oils (Wikipedia). De novo biosynthesis of triglycerides is also known as the phosphatidic acid pathway, and it is mainly associated with the liver and adipose tissue. All membrane-localized enzymes are coloured dark green in the image. First, dihydroxyacetone phosphate (or glycerone phosphate) from glycolysis is used by the cytosolic enzyme glycerol-3-phosphate dehydrogenase [NAD(+)] to synthesize sn-glycerol 3-phosphate. Second, the mitochondrial outer membrane enzyme glycerol-3-phosphate acyltransferase esterifies an acyl-group to the sn-1 position of sn-glycerol 3-phosphate to form 1-acyl-sn-glycerol 3-phosphate (lysophosphatidic acid or LPA). The next three steps are localized to the endoplasmic reticulum membrane. The enzyme 1-acyl-sn-glycerol-3-phosphate acyltransferase converts LPA into phosphatidic acid (1,2-diacyl-sn-glycerol 3-phosphate) by esterifying an acyl-group to the sn-2 position of the glycerol backbone. Next, magnesium-dependent phosphatidate phosphatase catalyzes the conversion of phosphatidic acid into diacylglycerol. Last, the enzyme diacylglycerol O-acyltransferase synthesizes triacylglycerol from diacylglycerol and a fatty acyl-CoA.

Reactions
1. NADH + Dihydroxyacetone phosphate + Hydrogen Ion => NAD + Glycerol 3-phosphate; catalysed by Glycerol-3-phosphate dehydrogenase [NAD(+)], cytoplasmic (Gpd1l)
2. Octanoyl-CoA + Glycerol 3-phosphate => Coenzyme A + LPA(8:0/0:0); catalysed by Glycerol-3-phosphate acyltransferase 2, mitochondrial (Gpat2)
3. Transport: LPA(8:0/0:0) [Mitochondrial Outer Membrane] => LPA(8:0/0:0) [Endoplasmic Reticulum Membrane]
4. LPA(8:0/0:0) + Tetradecanoyl-CoA => Coenzyme A + PA(8:0/14:0); catalysed by 1-acylglycerol-3-phosphate O-acyltransferase 1
5. Water + PA(8:0/14:0) => DG(8:0/14:0/0:0) + Phosphate; catalysed by Lipin 2
6. Anteisoheneicosanoyl-CoA + DG(8:0/14:0/0:0) => Coenzyme A + TG(8:0/14:0/a-21:0); catalysed by Diacylglycerol O-acyltransferase (Dgat1)

Linked pathways
Glycolysis via Dihydroxyacetone phosphate

Proteins
Glycerol-3-phosphate dehydrogenase [NAD(+)] (Gpd1l, D3ZAP9); Glycerol-3-phosphate acyltransferase 2, mitochondrial (Gpat2, D3ZI76); 1-acylglycerol-3-phosphate O-acyltransferase 1; Lipin 2; Diacylglycerol O-acyltransferase 1 (Dgat1, Q9ERM3)

Metabolites
Anteisoheneicosanoyl-CoA; Coenzyme A; DG(8:0/14:0/0:0); Dihydroxyacetone phosphate; Glycerol 3-phosphate; Hydrogen Ion; LPA(8:0/0:0); NAD; NADH; Octanoyl-CoA; PA(8:0/14:0); Phosphate; TG(8:0/14:0/a-21:0); Tetradecanoyl-CoA; Water

Pathway: De Novo Triacylglycerol Biosynthesis TG(8:0/14:0/a-21:0) (SMP0106396, PW107437)